modelPP_EST (edkerk/pcSecYeastSpecies): Reactions with no subsystem (part 28 of 129)
Organism: Komagataella phaffii GS115
18090 reactions and 849 genes.

reaction | equation | compartment | EC | gene rule | PMID
PAS_chr1-4_0187_COPII_TransM_ERGL1B_sec_Sec12p_Sar1p_Sec23p_Sec24p_Bet1p_Bos1p_complex: PAS_chr1-4_0187_COPII_TransM_ERGL1B_sec_Sec12p_Sar1p_Sec23p_Sec24p_Bet1p_Bos1p_complex Pre budding complex forming for soluble proteins | H2O + GTP + PAS_chr1-4_0187 → Phosphate + H+ + GDP + PAS_chr1-4_0187_COP_coated | endoplasmic reticulum | - | - | -
PAS_chr1-4_0187_COPII_TransM_ERGL1B_sec_Sec12p_Sar1p_Shl23p_Lst1p_Bet1p_Bos1p_complex: PAS_chr1-4_0187_COPII_TransM_ERGL1B_sec_Sec12p_Sar1p_Shl23p_Lst1p_Bet1p_Bos1p_complex Pre budding complex forming for soluble proteins | H2O + GTP + PAS_chr1-4_0187 → Phosphate + H+ + GDP + PAS_chr1-4_0187_COP_coated | endoplasmic reticulum | - | - | -
PAS_chr1-4_0187_Mature: PAS_chr1-4_0187 Mature | PAS_chr1-4_0187 → PAS_chr1-4_0187_mature | Golgi | - | - | -
PAS_chr1-4_0194_degradation_misfolding_c | PAS_chr1-4_0194_misfolding → PAS_chr1-4_0194_subunit | cytoplasm | - | - | -
r_PAS_chr1-4_0194_subunit_degradation | 750 H2O + 750 ATP + PAS_chr1-4_0194_subunit → 750 H+ + 750 Phosphate + 16 L-Glutamine + 25 L-Glutamate + 750 ADP + 17 L-Methionine + 46 L-Serine + 48 L-Alanine + 18 L-Aspartate + 50 Glycine + 16 L-Asparagine + 21 L-Arginine + 10 L-Tryptophan + 44 L-Phenylalanine + 17 L-Lysine + 27 L-Tyrosine + 27 L-Threonine + 10 L-Cysteine + 60 L-Leucine + 8 L-Histidine + 35 L-Valine + 34 L-Proline + 49 L-Isoleucine | cytoplasm | - | - | -
PAS_chr1-4_0194_GLNG_Golgi_N_linked_glycosylation_I_sec_Och1p_complex: PAS chr1-4 0194 M8 GLNG Golgi N linked glycosylation I sec Och1p complex | GDP-D-mannose + PAS_chr1-4_0194_M8 → GDP + PAS_chr1-4_0194_M8_GNG_G1 | Golgi | - | - | -
PAS_chr1-4_0194_GLNG_Golgi_N_linked_glycosylation_II_sec_MPOLI_complex: PAS chr1-4 0194 M8 GLNG Golgi N linked glycosylation II sec MPOLI complex | 1.8 GDP-D-mannose + PAS_chr1-4_0194_M8_GNG_G1 → 1.8 GDP + PAS_chr1-4_0194_M8_GNG_G2 | Golgi | - | - | -
PAS_chr1-4_0194_GLNG_Golgi_N_linked_glycosylation_III_sec_MPoLII_complex: PAS chr1-4 0194 M8 GLNG Golgi N linked glycosylation III sec MPoLII complex | 6 GDP-D-mannose + PAS_chr1-4_0194_M8_GNG_G2 → 6 GDP + PAS_chr1-4_0194_M8_GNG_G3 | Golgi | - | - | -
PAS_chr1-4_0194_GLNG_Golgi_N_linked_glycosylation_II_sec_Mnn2pA_complex: PAS chr1-4 0194 M8 GLNG Golgi N linked glycosylation II sec Mnn2pA complex | 0.2 GDP-D-mannose + PAS_chr1-4_0194_M8_GNG_G3 → 0.2 GDP + PAS_chr1-4_0194_M8_GNG_G4 | Golgi | - | - | -
PAS_chr1-4_0194_Mature: PAS_chr1-4_0194_M8_GNG_G4 Mature | PAS_chr1-4_0194_M8_GNG_G4 → PAS_chr1-4_0194_M8_GNG_G4_mature | Golgi | - | - | -
PAS_chr1-4_0194_GLNG_Golgi_N_linked_glycosylation_II_sec_Mnn2pB_complex: PAS chr1-4 0194 M8 GLNG Golgi N linked glycosylation II sec Mnn2pB complex | 0.2 GDP-D-mannose + PAS_chr1-4_0194_M8_GNG_G3 → 0.2 GDP + PAS_chr1-4_0194_M8_GNG_G4 | Golgi | - | - | -
PAS_chr1-4_0194_GLNG_Golgi_N_linked_glycosylation_II_sec_Mnn2pC_complex: PAS chr1-4 0194 M8 GLNG Golgi N linked glycosylation II sec Mnn2pC complex | 0.2 GDP-D-mannose + PAS_chr1-4_0194_M8_GNG_G3 → 0.2 GDP + PAS_chr1-4_0194_M8_GNG_G4 | Golgi | - | - | -
PAS_chr1-4_0207_folding_m: PAS_chr1-4_0207 folding into m | PAS_chr1-4_0207_peptide → PAS_chr1-4_0207_folding | mitochondrion | - | - | -
PAS_chr1-4_0207_misfold_m: PAS_chr1-4_0207 Misfolding | PAS_chr1-4_0207_folding → PAS_chr1-4_0207_misfolding | mitochondrion | - | - | -
PAS_chr1-4_0207_degradation_misfolding_m: PAS_chr1-4_0207 Misfolding | PAS_chr1-4_0207_misfolding → PAS_chr1-4_0207_subunit | mitochondrion | - | - | -
PAS_chr1-4_0212_folding_n: PAS_chr1-4_0212 folding into n | PAS_chr1-4_0212_peptide → PAS_chr1-4_0212_folding | nucleus | - | - | -
PAS_chr1-4_0212_misfold_n: PAS_chr1-4_0212 Misfolding | PAS_chr1-4_0212_folding → PAS_chr1-4_0212_misfolding | nucleus | - | - | -
PAS_chr1-4_0212_degradation_misfolding_n: PAS_chr1-4_0212 Misfolding | PAS_chr1-4_0212_misfolding → PAS_chr1-4_0212_subunit | nucleus | - | - | -
PAS_chr1-4_0215_folding_m: PAS_chr1-4_0215 folding into m | PAS_chr1-4_0215_peptide → PAS_chr1-4_0215_folding | mitochondrion | - | - | -
PAS_chr1-4_0215_misfold_m: PAS_chr1-4_0215 Misfolding | PAS_chr1-4_0215_folding → PAS_chr1-4_0215_misfolding | mitochondrion | - | - | -
PAS_chr1-4_0215_degradation_misfolding_m: PAS_chr1-4_0215 Misfolding | PAS_chr1-4_0215_misfolding → PAS_chr1-4_0215_subunit | mitochondrion | - | - | -
PAS_chr1-4_0233_degradation_misfolding_c | PAS_chr1-4_0233_misfolding → PAS_chr1-4_0233_subunit | cytoplasm | - | - | -
r_PAS_chr1-4_0233_subunit_degradation | 1402 H2O + 1402 ATP + PAS_chr1-4_0233_subunit → 1402 H+ + 1402 Phosphate + 48 L-Glutamine + 56 L-Glutamate + 1402 ADP + 28 L-Methionine + 93 L-Serine + 58 L-Alanine + 62 L-Aspartate + 55 Glycine + 45 L-Asparagine + 49 L-Arginine + 12 L-Tryptophan + 49 L-Phenylalanine + 57 L-Lysine + 35 L-Tyrosine + 72 L-Threonine + 19 L-Cysteine + 123 L-Leucine + 22 L-Histidine + 81 L-Valine + 32 L-Proline + 84 L-Isoleucine | cytoplasm | - | - | -
PAS_chr1-4_0233_GLNG_Golgi_N_linked_glycosylation_I_sec_Och1p_complex: PAS chr1-4 0233 M8 GLNG Golgi N linked glycosylation I sec Och1p complex | 2 GDP-D-mannose + PAS_chr1-4_0233_M8 → 2 GDP + PAS_chr1-4_0233_M8_GNG_G1 | Golgi | - | - | -
PAS_chr1-4_0233_GLNG_Golgi_N_linked_glycosylation_II_sec_MPOLI_complex: PAS chr1-4 0233 M8 GLNG Golgi N linked glycosylation II sec MPOLI complex | 3.6 GDP-D-mannose + PAS_chr1-4_0233_M8_GNG_G1 → 3.6 GDP + PAS_chr1-4_0233_M8_GNG_G2 | Golgi | - | - | -
PAS_chr1-4_0233_GLNG_Golgi_N_linked_glycosylation_III_sec_MPoLII_complex: PAS chr1-4 0233 M8 GLNG Golgi N linked glycosylation III sec MPoLII complex | 12 GDP-D-mannose + PAS_chr1-4_0233_M8_GNG_G2 → 12 GDP + PAS_chr1-4_0233_M8_GNG_G3 | Golgi | - | - | -
PAS_chr1-4_0233_GLNG_Golgi_N_linked_glycosylation_II_sec_Mnn2pA_complex: PAS chr1-4 0233 M8 GLNG Golgi N linked glycosylation II sec Mnn2pA complex | 0.4 GDP-D-mannose + PAS_chr1-4_0233_M8_GNG_G3 → 0.4 GDP + PAS_chr1-4_0233_M8_GNG_G4 | Golgi | - | - | -
PAS_chr1-4_0233_Mature: PAS_chr1-4_0233_M8_GNG_G4 Mature | PAS_chr1-4_0233_M8_GNG_G4 → PAS_chr1-4_0233_M8_GNG_G4_mature | Golgi | - | - | -
PAS_chr1-4_0233_GLNG_Golgi_N_linked_glycosylation_II_sec_Mnn2pB_complex: PAS chr1-4 0233 M8 GLNG Golgi N linked glycosylation II sec Mnn2pB complex | 0.4 GDP-D-mannose + PAS_chr1-4_0233_M8_GNG_G3 → 0.4 GDP + PAS_chr1-4_0233_M8_GNG_G4 | Golgi | - | - | -
PAS_chr1-4_0233_GLNG_Golgi_N_linked_glycosylation_II_sec_Mnn2pC_complex: PAS chr1-4 0233 M8 GLNG Golgi N linked glycosylation II sec Mnn2pC complex | 0.4 GDP-D-mannose + PAS_chr1-4_0233_M8_GNG_G3 → 0.4 GDP + PAS_chr1-4_0233_M8_GNG_G4 | Golgi | - | - | -
PAS_chr1-4_0243_folding_m: PAS_chr1-4_0243 folding into m | PAS_chr1-4_0243_peptide → PAS_chr1-4_0243_folding | mitochondrion | - | - | -
PAS_chr1-4_0243_misfold_m: PAS_chr1-4_0243 Misfolding | PAS_chr1-4_0243_folding → PAS_chr1-4_0243_misfolding | mitochondrion | - | - | -
PAS_chr1-4_0243_degradation_misfolding_m: PAS_chr1-4_0243 Misfolding | PAS_chr1-4_0243_misfolding → PAS_chr1-4_0243_subunit | mitochondrion | - | - | -
PAS_chr1-4_0247_folding_n: PAS_chr1-4_0247 folding into n | PAS_chr1-4_0247_peptide → PAS_chr1-4_0247_folding | nucleus | - | - | -
PAS_chr1-4_0247_misfold_n: PAS_chr1-4_0247 Misfolding | PAS_chr1-4_0247_folding → PAS_chr1-4_0247_misfolding | nucleus | - | - | -
PAS_chr1-4_0247_degradation_misfolding_n: PAS_chr1-4_0247 Misfolding | PAS_chr1-4_0247_misfolding → PAS_chr1-4_0247_subunit | nucleus | - | - | -
PAS_chr1-4_0254_folding_m: PAS_chr1-4_0254 folding into m | PAS_chr1-4_0254_peptide → PAS_chr1-4_0254_folding | mitochondrion | - | - | -
PAS_chr1-4_0254_misfold_m: PAS_chr1-4_0254 Misfolding | PAS_chr1-4_0254_folding → PAS_chr1-4_0254_misfolding | mitochondrion | - | - | -
PAS_chr1-4_0254_degradation_misfolding_m: PAS_chr1-4_0254 Misfolding | PAS_chr1-4_0254_misfolding → PAS_chr1-4_0254_subunit | mitochondrion | - | - | -
PAS_chr1-4_0274_degradation_misfolding_c | PAS_chr1-4_0274_misfolding → PAS_chr1-4_0274_subunit | cytoplasm | - | - | -
r_PAS_chr1-4_0274_subunit_degradation | 167 H2O + 167 ATP + PAS_chr1-4_0274_subunit → 167 H+ + 167 Phosphate + 5 L-Glutamine + 9 L-Glutamate + 167 ADP + 4 L-Methionine + 9 L-Serine + 7 L-Alanine + 9 L-Aspartate + 8 Glycine + 9 L-Asparagine + 17 L-Arginine + 3 L-Tryptophan + 2 L-Phenylalanine + 9 L-Lysine + 6 L-Tyrosine + 8 L-Threonine + 4 L-Leucine + 2 L-Histidine + 5 L-Valine + 6 L-Proline + 8 L-Isoleucine | cytoplasm | - | - | -
PAS_chr1-4_0274_GLNG_Golgi_N_linked_glycosylation_I_sec_Och1p_complex: PAS chr1-4 0274 OG M1 M8 GLNG Golgi N linked glycosylation I sec Och1p complex | GDP-D-mannose + PAS_chr1-4_0274_OG_M1_M8 → GDP + PAS_chr1-4_0274_OG_M1_M8_GNG_G1 | Golgi | - | - | -
PAS_chr1-4_0274_GLNG_Golgi_N_linked_glycosylation_II_sec_MPOLI_complex: PAS chr1-4 0274 OG M1 M8 GLNG Golgi N linked glycosylation II sec MPOLI complex | 1.8 GDP-D-mannose + PAS_chr1-4_0274_OG_M1_M8_GNG_G1 → 1.8 GDP + PAS_chr1-4_0274_OG_M1_M8_GNG_G2 | Golgi | - | - | -
PAS_chr1-4_0274_GLNG_Golgi_N_linked_glycosylation_III_sec_MPoLII_complex: PAS chr1-4 0274 OG M1 M8 GLNG Golgi N linked glycosylation III sec MPoLII complex | 6 GDP-D-mannose + PAS_chr1-4_0274_OG_M1_M8_GNG_G2 → 6 GDP + PAS_chr1-4_0274_OG_M1_M8_GNG_G3 | Golgi | - | - | -
PAS_chr1-4_0274_GLNG_Golgi_N_linked_glycosylation_II_sec_Mnn2pA_complex: PAS chr1-4 0274 OG M1 M8 GLNG Golgi N linked glycosylation II sec Mnn2pA complex | 0.2 GDP-D-mannose + PAS_chr1-4_0274_OG_M1_M8_GNG_G3 → 0.2 GDP + PAS_chr1-4_0274_OG_M1_M8_GNG_G4 | Golgi | - | - | -
PAS_chr1-4_0274_GLOG_Golgi_O_linked_manosylation_I_sec_KTR_complex: PAS chr1-4 0274 OG M1 M8 GNG G4 GLOG Golgi O linked manosylation I sec KTR complex | 2 GDP-D-mannose + PAS_chr1-4_0274_OG_M1_M8_GNG_G4 → 2 GDP + PAS_chr1-4_0274_OG_M1_M8_GNG_G4_GOG_G1 | Golgi | - | - | -
PAS_chr1-4_0274_Mature: PAS_chr1-4_0274_OG_M1_M8_GNG_G4_GOG_G1 Mature | PAS_chr1-4_0274_OG_M1_M8_GNG_G4_GOG_G1 → PAS_chr1-4_0274_OG_M1_M8_GNG_G4_GOG_G1_mature | Golgi | - | - | -
PAS_chr1-4_0274_GLNG_Golgi_N_linked_glycosylation_II_sec_Mnn2pB_complex: PAS chr1-4 0274 OG M1 M8 GLNG Golgi N linked glycosylation II sec Mnn2pB complex | 0.2 GDP-D-mannose + PAS_chr1-4_0274_OG_M1_M8_GNG_G3 → 0.2 GDP + PAS_chr1-4_0274_OG_M1_M8_GNG_G4 | Golgi | - | - | -
PAS_chr1-4_0274_GLNG_Golgi_N_linked_glycosylation_II_sec_Mnn2pC_complex: PAS chr1-4 0274 OG M1 M8 GLNG Golgi N linked glycosylation II sec Mnn2pC complex | 0.2 GDP-D-mannose + PAS_chr1-4_0274_OG_M1_M8_GNG_G3 → 0.2 GDP + PAS_chr1-4_0274_OG_M1_M8_GNG_G4 | Golgi | - | - | -
PAS_chr1-4_0287_folding_n: PAS_chr1-4_0287 folding into n | PAS_chr1-4_0287_peptide → PAS_chr1-4_0287_folding | nucleus | - | - | -
PAS_chr1-4_0287_misfold_n: PAS_chr1-4_0287 Misfolding | PAS_chr1-4_0287_folding → PAS_chr1-4_0287_misfolding | nucleus | - | - | -
PAS_chr1-4_0287_degradation_misfolding_n: PAS_chr1-4_0287 Misfolding | PAS_chr1-4_0287_misfolding → PAS_chr1-4_0287_subunit | nucleus | - | - | -
PAS_chr1-4_0299_folding_m: PAS_chr1-4_0299 folding into m | PAS_chr1-4_0299_peptide → PAS_chr1-4_0299_folding | mitochondrion | - | - | -
PAS_chr1-4_0299_misfold_m: PAS_chr1-4_0299 Misfolding | PAS_chr1-4_0299_folding → PAS_chr1-4_0299_misfolding | mitochondrion | - | - | -
PAS_chr1-4_0299_degradation_misfolding_m: PAS_chr1-4_0299 Misfolding | PAS_chr1-4_0299_misfolding → PAS_chr1-4_0299_subunit | mitochondrion | - | - | -
PAS_chr1-4_0304_folding_p: PAS_chr1-4_0304 folding into p | PAS_chr1-4_0304_peptide → PAS_chr1-4_0304_folding | peroxisome | - | - | -
PAS_chr1-4_0304_misfold_p: PAS_chr1-4_0304 Misfolding | PAS_chr1-4_0304_folding → PAS_chr1-4_0304_misfolding | peroxisome | - | - | -
PAS_chr1-4_0304_degradation_misfolding_p: PAS_chr1-4_0304 Misfolding | PAS_chr1-4_0304_misfolding → PAS_chr1-4_0304_subunit | peroxisome | - | - | -
PAS_chr1-4_0313_folding_m: PAS_chr1-4_0313 folding into m | PAS_chr1-4_0313_peptide → PAS_chr1-4_0313_folding | mitochondrion | - | - | -
PAS_chr1-4_0313_misfold_m: PAS_chr1-4_0313 Misfolding | PAS_chr1-4_0313_folding → PAS_chr1-4_0313_misfolding | mitochondrion | - | - | -
PAS_chr1-4_0313_degradation_misfolding_m: PAS_chr1-4_0313 Misfolding | PAS_chr1-4_0313_misfolding → PAS_chr1-4_0313_subunit | mitochondrion | - | - | -
PAS_chr1-4_0324_folding_n: PAS_chr1-4_0324 folding into n | PAS_chr1-4_0324_peptide → PAS_chr1-4_0324_folding | nucleus | - | - | -
PAS_chr1-4_0324_misfold_n: PAS_chr1-4_0324 Misfolding | PAS_chr1-4_0324_folding → PAS_chr1-4_0324_misfolding | nucleus | - | - | -
PAS_chr1-4_0324_degradation_misfolding_n: PAS_chr1-4_0324 Misfolding | PAS_chr1-4_0324_misfolding → PAS_chr1-4_0324_subunit | nucleus | - | - | -
PAS_chr1-4_0325_misfold_ERAD_sec_Kar2p_complex: PAS chr1-4 0325 ERAD misfold sec Kar2p complex | 23 ATP + 23 H2O + PAS_chr1-4_0325 → 23 ADP + 23 Phosphate + 23 H+ + PAS_chr1-4_0325_misf | endoplasmic reticulum | - | - | -
PAS_chr1-4_0325_ERAD2B | PAS_chr1-4_0325_misf → PAS_chr1-4_0325_misf_G1 | endoplasmic reticulum | - | - | -
PAS_chr1-4_0325_ERAD3B: PAS_chr1-4_0325_ER no real function3 | PAS_chr1-4_0325_misf_G1 → PAS_chr1-4_0325_misf_G2 | endoplasmic reticulum | - | - | -
PAS_chr1-4_0325_ERAD4B: PAS_chr1-4_0325_ER no real function4 | PAS_chr1-4_0325_misf_G2 → PAS_chr1-4_0325_misf_G3 | endoplasmic reticulum | - | - | -
PAS_chr1-4_0325_ERAD5B: PAS chr1-4 0325 GPImisfoldII | PAS_chr1-4_0325_misf_G3 → PAS_chr1-4_0325_misf_G4 | endoplasmic reticulum | - | - | -
PAS_chr1-4_0325_ERADL_sec_Ubc6p_Ubc7p_Yos9p_Hrd1p_Hrd3p_Der1p_Usa1p_complex: PAS_chr1-4_0325_Survaliancecplx formation of misfoled protein_Yos9p_Hrd3p_Hrd1p_Usa1p_Der1p | PAS_chr1-4_0325_misf_G4 → PAS_chr1-4_0325_misf_G5 | endoplasmic reticulum | - | - | -
PAS_chr1-4_0325_cycle_accumulation | PAS_chr1-4_0325_misf → PAS_chr1-4_0325_misf2 | endoplasmic reticulum | - | - | -
PAS_chr1-4_0325_cycle_accumulation_sec_acc_Kar2p_complex: PAS chr1-4 0325 cycle accumulation sec acc kar2p complex | 230 ATP + 230 H2O + PAS_chr1-4_0325_misf2 → 230 ADP + 230 Phosphate + 230 H+ + PAS_chr1-4_0325_misfolding_acc | endoplasmic reticulum | - | - | -
PAS_chr1-4_0325_ERAD7C_sec_Dsk2p_Rad23p_Uba1p_complex: PAS chr1-4 0325 ERAD sec Dsk2p Rad23p Uba1p complex | PAS_chr1-4_0325_misf_G6 → PAS_chr1-4_0325_misfolding | cytoplasm | - | - | -
PAS_chr1-4_0325_degradation_misfolding_c | PAS_chr1-4_0325_misfolding → PAS_chr1-4_0325_subunit | cytoplasm | - | - | -
r_PAS_chr1-4_0325_subunit_degradation | 1173 H2O + 1173 ATP + PAS_chr1-4_0325_subunit → 1173 H+ + 1173 Phosphate + 29 L-Glutamine + 49 L-Glutamate + 1173 ADP + 33 L-Methionine + 82 L-Serine + 65 L-Alanine + 54 L-Aspartate + 60 Glycine + 43 L-Asparagine + 34 L-Arginine + 5 L-Tryptophan + 37 L-Phenylalanine + 52 L-Lysine + 22 L-Tyrosine + 53 L-Threonine + 10 L-Cysteine + 87 L-Leucine + 13 L-Histidine + 70 L-Valine + 35 L-Proline + 71 L-Isoleucine | cytoplasm | - | - | -
PAS_chr1-4_0325_COPII_TransM_ERGL1B_sec_Sec12p_Sar1p_Sec23p_Sec24p_Bet1p_Bos1p_complex: PAS_chr1-4_0325_COPII_TransM_ERGL1B_sec_Sec12p_Sar1p_Sec23p_Sec24p_Bet1p_Bos1p_complex Pre budding complex forming for soluble proteins | H2O + GTP + PAS_chr1-4_0325 → Phosphate + H+ + GDP + PAS_chr1-4_0325_COP_coated | endoplasmic reticulum | - | - | -
PAS_chr1-4_0325_COPII_TransM_ERGL1B_sec_Sec12p_Sar1p_Shl23p_Lst1p_Bet1p_Bos1p_complex: PAS_chr1-4_0325_COPII_TransM_ERGL1B_sec_Sec12p_Sar1p_Shl23p_Lst1p_Bet1p_Bos1p_complex Pre budding complex forming for soluble proteins | H2O + GTP + PAS_chr1-4_0325 → Phosphate + H+ + GDP + PAS_chr1-4_0325_COP_coated | endoplasmic reticulum | - | - | -
PAS_chr1-4_0325_Mature: PAS_chr1-4_0325 Mature | PAS_chr1-4_0325 → PAS_chr1-4_0325_mature | Golgi | - | - | -
PAS_chr1-4_0359_folding_n: PAS_chr1-4_0359 folding into n | PAS_chr1-4_0359_peptide → PAS_chr1-4_0359_folding | nucleus | - | - | -
PAS_chr1-4_0359_misfold_n: PAS_chr1-4_0359 Misfolding | PAS_chr1-4_0359_folding → PAS_chr1-4_0359_misfolding | nucleus | - | - | -
PAS_chr1-4_0359_degradation_misfolding_n: PAS_chr1-4_0359 Misfolding | PAS_chr1-4_0359_misfolding → PAS_chr1-4_0359_subunit | nucleus | - | - | -
PAS_chr1-4_0367_misfold_ERAD_sec_Kar2p_complex: PAS chr1-4 0367 ERAD misfold sec Kar2p complex | 10 ATP + 10 H2O + PAS_chr1-4_0367 → 10 ADP + 10 Phosphate + 10 H+ + PAS_chr1-4_0367_misf | endoplasmic reticulum | - | - | -
PAS_chr1-4_0367_ERAD2B | PAS_chr1-4_0367_misf → PAS_chr1-4_0367_misf_G1 | endoplasmic reticulum | - | - | -
PAS_chr1-4_0367_ERAD3B: PAS_chr1-4_0367_ER no real function3 | PAS_chr1-4_0367_misf_G1 → PAS_chr1-4_0367_misf_G2 | endoplasmic reticulum | - | - | -
PAS_chr1-4_0367_ERAD4B: PAS_chr1-4_0367_ER no real function4 | PAS_chr1-4_0367_misf_G2 → PAS_chr1-4_0367_misf_G3 | endoplasmic reticulum | - | - | -
PAS_chr1-4_0367_ERAD5B: PAS chr1-4 0367 GPImisfoldII | PAS_chr1-4_0367_misf_G3 → PAS_chr1-4_0367_misf_G4 | endoplasmic reticulum | - | - | -
PAS_chr1-4_0367_ERADM_sec_Ubc6p_Ubc7p_Hrd1p_Hrd3p_Der1p_complex: PAS chr1-4 0367 sec Ubc6p Ubc7p Hrd1p Hrd3p Der1p complex | PAS_chr1-4_0367_misf_G4 → PAS_chr1-4_0367_misf_G5 | endoplasmic reticulum | - | - | -
PAS_chr1-4_0367_ERADM2_sec_Ubc6p_Ubc7p_Doa10p_complex | PAS_chr1-4_0367_misf_G4 → PAS_chr1-4_0367_misf_G5 | endoplasmic reticulum | - | - | -
PAS_chr1-4_0367_cycle_accumulation | PAS_chr1-4_0367_misf → PAS_chr1-4_0367_misf2 | endoplasmic reticulum | - | - | -
PAS_chr1-4_0367_cycle_accumulation_sec_acc_Kar2p_complex: PAS chr1-4 0367 cycle accumulation sec acc kar2p complex | 100 ATP + 100 H2O + PAS_chr1-4_0367_misf2 → 100 ADP + 100 Phosphate + 100 H+ + PAS_chr1-4_0367_misfolding_acc | endoplasmic reticulum | - | - | -
PAS_chr1-4_0367_ERAD7C_sec_Dsk2p_Rad23p_Uba1p_complex: PAS chr1-4 0367 ERAD sec Dsk2p Rad23p Uba1p complex | PAS_chr1-4_0367_misf_G6 → PAS_chr1-4_0367_misfolding | cytoplasm | - | - | -
PAS_chr1-4_0367_degradation_misfolding_c | PAS_chr1-4_0367_misfolding → PAS_chr1-4_0367_subunit | cytoplasm | - | - | -
r_PAS_chr1-4_0367_subunit_degradation | 499 H2O + 499 ATP + PAS_chr1-4_0367_subunit → 499 H+ + 499 Phosphate + 10 L-Glutamine + 15 L-Glutamate + 499 ADP + 11 L-Methionine + 21 L-Serine + 21 L-Alanine + 20 L-Aspartate + 22 Glycine + 15 L-Asparagine + 15 L-Arginine + 11 L-Tryptophan + 25 L-Phenylalanine + 22 L-Lysine + 23 L-Tyrosine + 22 L-Threonine + 5 L-Cysteine + 44 L-Leucine + 19 L-Histidine + 22 L-Valine + 17 L-Proline + 25 L-Isoleucine | cytoplasm | - | - | -
PAS_chr1-4_0367_COPII_TransM_ERGL1B_sec_Sec12p_Sar1p_Sec23p_Sec24p_Bet1p_Bos1p_complex: PAS_chr1-4_0367_COPII_TransM_ERGL1B_sec_Sec12p_Sar1p_Sec23p_Sec24p_Bet1p_Bos1p_complex Pre budding complex forming for soluble proteins | H2O + GTP + PAS_chr1-4_0367 → Phosphate + H+ + GDP + PAS_chr1-4_0367_COP_coated | endoplasmic reticulum | - | - | -
PAS_chr1-4_0367_COPII_TransM_ERGL1B_sec_Sec12p_Sar1p_Shl23p_Lst1p_Bet1p_Bos1p_complex: PAS_chr1-4_0367_COPII_TransM_ERGL1B_sec_Sec12p_Sar1p_Shl23p_Lst1p_Bet1p_Bos1p_complex Pre budding complex forming for soluble proteins | H2O + GTP + PAS_chr1-4_0367 → Phosphate + H+ + GDP + PAS_chr1-4_0367_COP_coated | endoplasmic reticulum | - | - | -
PAS_chr1-4_0367_Mature: PAS_chr1-4_0367 Mature | PAS_chr1-4_0367 → PAS_chr1-4_0367_mature | Golgi | - | - | -
PAS_chr1-4_0371_folding_m: PAS_chr1-4_0371 folding into m | PAS_chr1-4_0371_peptide → PAS_chr1-4_0371_folding | mitochondrion | - | - | -
PAS_chr1-4_0371_misfold_m: PAS_chr1-4_0371 Misfolding | PAS_chr1-4_0371_folding → PAS_chr1-4_0371_misfolding | mitochondrion | - | - | -
PAS_chr1-4_0371_degradation_misfolding_m: PAS_chr1-4_0371 Misfolding | PAS_chr1-4_0371_misfolding → PAS_chr1-4_0371_subunit | mitochondrion | - | - | -
PAS_chr1-4_0381_degradation_misfolding_c | PAS_chr1-4_0381_misfolding → PAS_chr1-4_0381_subunit | cytoplasm | - | - | -
r_PAS_chr1-4_0381_subunit_degradation | 1280 H2O + 1280 ATP + PAS_chr1-4_0381_subunit → 1280 H+ + 1280 Phosphate + 32 L-Glutamine + 36 L-Glutamate + 1280 ADP + 28 L-Methionine + 67 L-Serine + 51 L-Alanine + 43 L-Aspartate + 59 Glycine + 60 L-Asparagine + 30 L-Arginine + 18 L-Tryptophan + 63 L-Phenylalanine + 41 L-Lysine + 35 L-Tyrosine + 62 L-Threonine + 15 L-Cysteine + 128 L-Leucine + 24 L-Histidine + 58 L-Valine + 37 L-Proline + 99 L-Isoleucine | cytoplasm | - | - | -
PAS_chr1-4_0381_GLNG_Golgi_N_linked_glycosylation_I_sec_Och1p_complex: PAS chr1-4 0381 OG M1 M8 GLNG Golgi N linked glycosylation I sec Och1p complex | 2 GDP-D-mannose + PAS_chr1-4_0381_OG_M1_M8 → 2 GDP + PAS_chr1-4_0381_OG_M1_M8_GNG_G1 | Golgi | - | - | -
PAS_chr1-4_0381_GLNG_Golgi_N_linked_glycosylation_II_sec_MPOLI_complex: PAS chr1-4 0381 OG M1 M8 GLNG Golgi N linked glycosylation II sec MPOLI complex | 3.6 GDP-D-mannose + PAS_chr1-4_0381_OG_M1_M8_GNG_G1 → 3.6 GDP + PAS_chr1-4_0381_OG_M1_M8_GNG_G2 | Golgi | - | - | -
PAS_chr1-4_0381_GLNG_Golgi_N_linked_glycosylation_III_sec_MPoLII_complex: PAS chr1-4 0381 OG M1 M8 GLNG Golgi N linked glycosylation III sec MPoLII complex | 12 GDP-D-mannose + PAS_chr1-4_0381_OG_M1_M8_GNG_G2 → 12 GDP + PAS_chr1-4_0381_OG_M1_M8_GNG_G3 | Golgi | - | - | -
PAS_chr1-4_0381_GLNG_Golgi_N_linked_glycosylation_II_sec_Mnn2pA_complex: PAS chr1-4 0381 OG M1 M8 GLNG Golgi N linked glycosylation II sec Mnn2pA complex | 0.4 GDP-D-mannose + PAS_chr1-4_0381_OG_M1_M8_GNG_G3 → 0.4 GDP + PAS_chr1-4_0381_OG_M1_M8_GNG_G4 | Golgi | - | - | -
PAS_chr1-4_0381_GLOG_Golgi_O_linked_manosylation_I_sec_KTR_complex: PAS chr1-4 0381 OG M1 M8 GNG G4 GLOG Golgi O linked manosylation I sec KTR complex | 2 GDP-D-mannose + PAS_chr1-4_0381_OG_M1_M8_GNG_G4 → 2 GDP + PAS_chr1-4_0381_OG_M1_M8_GNG_G4_GOG_G1 | Golgi | - | - | -
PAS_chr1-4_0381_Mature: PAS_chr1-4_0381_OG_M1_M8_GNG_G4_GOG_G1 Mature | PAS_chr1-4_0381_OG_M1_M8_GNG_G4_GOG_G1 → PAS_chr1-4_0381_OG_M1_M8_GNG_G4_GOG_G1_mature | Golgi | - | - | -
PAS_chr1-4_0381_GLNG_Golgi_N_linked_glycosylation_II_sec_Mnn2pB_complex: PAS chr1-4 0381 OG M1 M8 GLNG Golgi N linked glycosylation II sec Mnn2pB complex | 0.4 GDP-D-mannose + PAS_chr1-4_0381_OG_M1_M8_GNG_G3 → 0.4 GDP + PAS_chr1-4_0381_OG_M1_M8_GNG_G4 | Golgi | - | - | -
PAS_chr1-4_0381_GLNG_Golgi_N_linked_glycosylation_II_sec_Mnn2pC_complex: PAS chr1-4 0381 OG M1 M8 GLNG Golgi N linked glycosylation II sec Mnn2pC complex | 0.4 GDP-D-mannose + PAS_chr1-4_0381_OG_M1_M8_GNG_G3 → 0.4 GDP + PAS_chr1-4_0381_OG_M1_M8_GNG_G4 | Golgi | - | - | -
PAS_chr1-4_0394_degradation_misfolding_c | PAS_chr1-4_0394_misfolding → PAS_chr1-4_0394_subunit | cytoplasm | - | - | -
r_PAS_chr1-4_0394_subunit_degradation | 614 H2O + 614 ATP + PAS_chr1-4_0394_subunit → 614 H+ + 614 Phosphate + 11 L-Glutamine + 12 L-Glutamate + 614 ADP + 18 L-Methionine + 29 L-Serine + 50 L-Alanine + 21 L-Aspartate + 55 Glycine + 19 L-Asparagine + 11 L-Arginine + 16 L-Tryptophan + 33 L-Phenylalanine + 14 L-Lysine + 13 L-Tyrosine + 26 L-Threonine + 13 L-Cysteine + 48 L-Leucine + 6 L-Histidine + 41 L-Valine + 20 L-Proline + 18 L-Isoleucine | cytoplasm | - | - | -
PAS_chr1-4_0394_GLNG_Golgi_N_linked_glycosylation_I_sec_Och1p_complex: PAS chr1-4 0394 OG M1 M8 GLNG Golgi N linked glycosylation I sec Och1p complex | GDP-D-mannose + PAS_chr1-4_0394_OG_M1_M8 → GDP + PAS_chr1-4_0394_OG_M1_M8_GNG_G1 | Golgi | - | - | -
PAS_chr1-4_0394_GLNG_Golgi_N_linked_glycosylation_II_sec_MPOLI_complex: PAS chr1-4 0394 OG M1 M8 GLNG Golgi N linked glycosylation II sec MPOLI complex | 1.8 GDP-D-mannose + PAS_chr1-4_0394_OG_M1_M8_GNG_G1 → 1.8 GDP + PAS_chr1-4_0394_OG_M1_M8_GNG_G2 | Golgi | - | - | -
PAS_chr1-4_0394_GLNG_Golgi_N_linked_glycosylation_III_sec_MPoLII_complex: PAS chr1-4 0394 OG M1 M8 GLNG Golgi N linked glycosylation III sec MPoLII complex | 6 GDP-D-mannose + PAS_chr1-4_0394_OG_M1_M8_GNG_G2 → 6 GDP + PAS_chr1-4_0394_OG_M1_M8_GNG_G3 | Golgi | - | - | -
PAS_chr1-4_0394_GLNG_Golgi_N_linked_glycosylation_II_sec_Mnn2pA_complex: PAS chr1-4 0394 OG M1 M8 GLNG Golgi N linked glycosylation II sec Mnn2pA complex | 0.2 GDP-D-mannose + PAS_chr1-4_0394_OG_M1_M8_GNG_G3 → 0.2 GDP + PAS_chr1-4_0394_OG_M1_M8_GNG_G4 | Golgi | - | - | -
PAS_chr1-4_0394_GLOG_Golgi_O_linked_manosylation_I_sec_KTR_complex: PAS chr1-4 0394 OG M1 M8 GNG G4 GLOG Golgi O linked manosylation I sec KTR complex | 4 GDP-D-mannose + PAS_chr1-4_0394_OG_M1_M8_GNG_G4 → 4 GDP + PAS_chr1-4_0394_OG_M1_M8_GNG_G4_GOG_G1 | Golgi | - | - | -
PAS_chr1-4_0394_Mature: PAS_chr1-4_0394_OG_M1_M8_GNG_G4_GOG_G1 Mature | PAS_chr1-4_0394_OG_M1_M8_GNG_G4_GOG_G1 → PAS_chr1-4_0394_OG_M1_M8_GNG_G4_GOG_G1_mature | Golgi | - | - | -
PAS_chr1-4_0394_GLNG_Golgi_N_linked_glycosylation_II_sec_Mnn2pB_complex: PAS chr1-4 0394 OG M1 M8 GLNG Golgi N linked glycosylation II sec Mnn2pB complex | 0.2 GDP-D-mannose + PAS_chr1-4_0394_OG_M1_M8_GNG_G3 → 0.2 GDP + PAS_chr1-4_0394_OG_M1_M8_GNG_G4 | Golgi | - | - | -
PAS_chr1-4_0394_GLNG_Golgi_N_linked_glycosylation_II_sec_Mnn2pC_complex: PAS chr1-4 0394 OG M1 M8 GLNG Golgi N linked glycosylation II sec Mnn2pC complex | 0.2 GDP-D-mannose + PAS_chr1-4_0394_OG_M1_M8_GNG_G3 → 0.2 GDP + PAS_chr1-4_0394_OG_M1_M8_GNG_G4 | Golgi | - | - | -
PAS_chr1-4_0417_degradation_misfolding_c | PAS_chr1-4_0417_misfolding → PAS_chr1-4_0417_subunit | cytoplasm | - | - | -
r_PAS_chr1-4_0417_subunit_degradation | 713 H2O + 713 ATP + PAS_chr1-4_0417_subunit → 713 H+ + 713 Phosphate + 14 L-Glutamine + 33 L-Glutamate + 713 ADP + 11 L-Methionine + 39 L-Serine + 32 L-Alanine + 36 L-Aspartate + 30 Glycine + 22 L-Asparagine + 23 L-Arginine + 10 L-Tryptophan + 33 L-Phenylalanine + 48 L-Lysine + 22 L-Tyrosine + 26 L-Threonine + 3 L-Cysteine + 49 L-Leucine + 9 L-Histidine + 40 L-Valine + 25 L-Proline + 45 L-Isoleucine | cytoplasm | - | - | -
PAS_chr1-4_0417_GLNG_Golgi_N_linked_glycosylation_I_sec_Och1p_complex: PAS chr1-4 0417 M8 GLNG Golgi N linked glycosylation I sec Och1p complex | GDP-D-mannose + PAS_chr1-4_0417_M8 → GDP + PAS_chr1-4_0417_M8_GNG_G1 | Golgi | - | - | -
PAS_chr1-4_0417_GLNG_Golgi_N_linked_glycosylation_II_sec_MPOLI_complex: PAS chr1-4 0417 M8 GLNG Golgi N linked glycosylation II sec MPOLI complex | 1.8 GDP-D-mannose + PAS_chr1-4_0417_M8_GNG_G1 → 1.8 GDP + PAS_chr1-4_0417_M8_GNG_G2 | Golgi | - | - | -
PAS_chr1-4_0417_GLNG_Golgi_N_linked_glycosylation_III_sec_MPoLII_complex: PAS chr1-4 0417 M8 GLNG Golgi N linked glycosylation III sec MPoLII complex | 6 GDP-D-mannose + PAS_chr1-4_0417_M8_GNG_G2 → 6 GDP + PAS_chr1-4_0417_M8_GNG_G3 | Golgi | - | - | -
PAS_chr1-4_0417_GLNG_Golgi_N_linked_glycosylation_II_sec_Mnn2pA_complex: PAS chr1-4 0417 M8 GLNG Golgi N linked glycosylation II sec Mnn2pA complex | 0.2 GDP-D-mannose + PAS_chr1-4_0417_M8_GNG_G3 → 0.2 GDP + PAS_chr1-4_0417_M8_GNG_G4 | Golgi | - | - | -
PAS_chr1-4_0417_Mature: PAS_chr1-4_0417_M8_GNG_G4 Mature | PAS_chr1-4_0417_M8_GNG_G4 → PAS_chr1-4_0417_M8_GNG_G4_mature | Golgi | - | - | -
PAS_chr1-4_0417_GLNG_Golgi_N_linked_glycosylation_II_sec_Mnn2pB_complex: PAS chr1-4 0417 M8 GLNG Golgi N linked glycosylation II sec Mnn2pB complex | 0.2 GDP-D-mannose + PAS_chr1-4_0417_M8_GNG_G3 → 0.2 GDP + PAS_chr1-4_0417_M8_GNG_G4 | Golgi | - | - | -
PAS_chr1-4_0417_GLNG_Golgi_N_linked_glycosylation_II_sec_Mnn2pC_complex: PAS chr1-4 0417 M8 GLNG Golgi N linked glycosylation II sec Mnn2pC complex | 0.2 GDP-D-mannose + PAS_chr1-4_0417_M8_GNG_G3 → 0.2 GDP + PAS_chr1-4_0417_M8_GNG_G4 | Golgi | - | - | -
PAS_chr1-4_0420_folding_m: PAS_chr1-4_0420 folding into m | PAS_chr1-4_0420_peptide → PAS_chr1-4_0420_folding | mitochondrion | - | - | -
PAS_chr1-4_0420_misfold_m: PAS_chr1-4_0420 Misfolding | PAS_chr1-4_0420_folding → PAS_chr1-4_0420_misfolding | mitochondrion | - | - | -
PAS_chr1-4_0420_degradation_misfolding_m: PAS_chr1-4_0420 Misfolding | PAS_chr1-4_0420_misfolding → PAS_chr1-4_0420_subunit | mitochondrion | - | - | -
PAS_chr1-4_0421_folding_n: PAS_chr1-4_0421 folding into n | PAS_chr1-4_0421_peptide → PAS_chr1-4_0421_folding | nucleus | - | - | -
PAS_chr1-4_0421_misfold_n: PAS_chr1-4_0421 Misfolding | PAS_chr1-4_0421_folding → PAS_chr1-4_0421_misfolding | nucleus | - | - | -
PAS_chr1-4_0421_degradation_misfolding_n: PAS_chr1-4_0421 Misfolding | PAS_chr1-4_0421_misfolding → PAS_chr1-4_0421_subunit | nucleus | - | - | -
PAS_chr1-4_0423_folding_m: PAS_chr1-4_0423 folding into m | PAS_chr1-4_0423_peptide → PAS_chr1-4_0423_folding | mitochondrion | - | - | -
PAS_chr1-4_0423_misfold_m: PAS_chr1-4_0423 Misfolding | PAS_chr1-4_0423_folding → PAS_chr1-4_0423_misfolding | mitochondrion | - | - | -
PAS_chr1-4_0423_degradation_misfolding_m: PAS_chr1-4_0423 Misfolding | PAS_chr1-4_0423_misfolding → PAS_chr1-4_0423_subunit | mitochondrion | - | - | -
PAS_chr1-4_0425_folding_m: PAS_chr1-4_0425 folding into m | PAS_chr1-4_0425_peptide → PAS_chr1-4_0425_folding | mitochondrion | - | - | -
PAS_chr1-4_0425_misfold_m: PAS_chr1-4_0425 Misfolding | PAS_chr1-4_0425_folding → PAS_chr1-4_0425_misfolding | mitochondrion | - | - | -
PAS_chr1-4_0425_degradation_misfolding_m: PAS_chr1-4_0425 Misfolding | PAS_chr1-4_0425_misfolding → PAS_chr1-4_0425_subunit | mitochondrion | - | - | -
PAS_chr1-4_0426_degradation_misfolding_c | PAS_chr1-4_0426_misfolding → PAS_chr1-4_0426_subunit | cytoplasm | - | - | -
r_PAS_chr1-4_0426_subunit_degradation | 378 H2O + 378 ATP + PAS_chr1-4_0426_subunit → 378 H+ + 378 Phosphate + 11 L-Glutamine + 18 L-Glutamate + 378 ADP + 3 L-Methionine + 29 L-Serine + 28 L-Alanine + 31 L-Aspartate + 23 Glycine + 13 L-Asparagine + 7 L-Arginine + 8 L-Tryptophan + 15 L-Phenylalanine + 12 L-Lysine + 12 L-Tyrosine + 12 L-Threonine + 4 L-Cysteine + 24 L-Leucine + L-Histidine + 19 L-Valine + 9 L-Proline + 13 L-Isoleucine | cytoplasm | - | - | -
PAS_chr1-4_0426_GLNG_Golgi_N_linked_glycosylation_I_sec_Och1p_complex: PAS chr1-4 0426 M8 GLNG Golgi N linked glycosylation I sec Och1p complex | GDP-D-mannose + PAS_chr1-4_0426_M8 → GDP + PAS_chr1-4_0426_M8_GNG_G1 | Golgi | - | - | -
PAS_chr1-4_0426_GLNG_Golgi_N_linked_glycosylation_II_sec_MPOLI_complex: PAS chr1-4 0426 M8 GLNG Golgi N linked glycosylation II sec MPOLI complex | 1.8 GDP-D-mannose + PAS_chr1-4_0426_M8_GNG_G1 → 1.8 GDP + PAS_chr1-4_0426_M8_GNG_G2 | Golgi | - | - | -
PAS_chr1-4_0426_GLNG_Golgi_N_linked_glycosylation_III_sec_MPoLII_complex: PAS chr1-4 0426 M8 GLNG Golgi N linked glycosylation III sec MPoLII complex | 6 GDP-D-mannose + PAS_chr1-4_0426_M8_GNG_G2 → 6 GDP + PAS_chr1-4_0426_M8_GNG_G3 | Golgi | - | - | -
PAS_chr1-4_0426_GLNG_Golgi_N_linked_glycosylation_II_sec_Mnn2pA_complex: PAS chr1-4 0426 M8 GLNG Golgi N linked glycosylation II sec Mnn2pA complex | 0.2 GDP-D-mannose + PAS_chr1-4_0426_M8_GNG_G3 → 0.2 GDP + PAS_chr1-4_0426_M8_GNG_G4 | Golgi | - | - | -
PAS_chr1-4_0426_Mature: PAS_chr1-4_0426_M8_GNG_G4 Mature | PAS_chr1-4_0426_M8_GNG_G4 → PAS_chr1-4_0426_M8_GNG_G4_mature | Golgi | - | - | -
PAS_chr1-4_0426_GLNG_Golgi_N_linked_glycosylation_II_sec_Mnn2pB_complex: PAS chr1-4 0426 M8 GLNG Golgi N linked glycosylation II sec Mnn2pB complex | 0.2 GDP-D-mannose + PAS_chr1-4_0426_M8_GNG_G3 → 0.2 GDP + PAS_chr1-4_0426_M8_GNG_G4 | Golgi | - | - | -
PAS_chr1-4_0426_GLNG_Golgi_N_linked_glycosylation_II_sec_Mnn2pC_complex: PAS chr1-4 0426 M8 GLNG Golgi N linked glycosylation II sec Mnn2pC complex | 0.2 GDP-D-mannose + PAS_chr1-4_0426_M8_GNG_G3 → 0.2 GDP + PAS_chr1-4_0426_M8_GNG_G4 | Golgi | - | - | -
PAS_chr1-4_0441_degradation_misfolding_c | PAS_chr1-4_0441_misfolding → PAS_chr1-4_0441_subunit | cytoplasm | - | - | -
r_PAS_chr1-4_0441_subunit_degradation | 900 H2O + 900 ATP + PAS_chr1-4_0441_subunit → 900 H+ + 900 Phosphate + 24 L-Glutamine + 42 L-Glutamate + 900 ADP + 15 L-Methionine + 48 L-Serine + 41 L-Alanine + 47 L-Aspartate + 47 Glycine + 38 L-Asparagine + 26 L-Arginine + 11 L-Tryptophan + 36 L-Phenylalanine + 41 L-Lysine + 31 L-Tyrosine + 41 L-Threonine + 12 L-Cysteine + 47 L-Leucine + 27 L-Histidine + 42 L-Valine + 38 L-Proline + 40 L-Isoleucine | cytoplasm | - | - | -
PAS_chr1-4_0441_GLNG_Golgi_N_linked_glycosylation_I_sec_Och1p_complex: PAS chr1-4 0441 M8 GLNG Golgi N linked glycosylation I sec Och1p complex | 2 GDP-D-mannose + PAS_chr1-4_0441_M8 → 2 GDP + PAS_chr1-4_0441_M8_GNG_G1 | Golgi | - | - | -
PAS_chr1-4_0441_GLNG_Golgi_N_linked_glycosylation_II_sec_MPOLI_complex: PAS chr1-4 0441 M8 GLNG Golgi N linked glycosylation II sec MPOLI complex | 3.6 GDP-D-mannose + PAS_chr1-4_0441_M8_GNG_G1 → 3.6 GDP + PAS_chr1-4_0441_M8_GNG_G2 | Golgi | - | - | -
PAS_chr1-4_0441_GLNG_Golgi_N_linked_glycosylation_III_sec_MPoLII_complex: PAS chr1-4 0441 M8 GLNG Golgi N linked glycosylation III sec MPoLII complex | 12 GDP-D-mannose + PAS_chr1-4_0441_M8_GNG_G2 → 12 GDP + PAS_chr1-4_0441_M8_GNG_G3 | Golgi | - | - | -
PAS_chr1-4_0441_GLNG_Golgi_N_linked_glycosylation_II_sec_Mnn2pA_complex: PAS chr1-4 0441 M8 GLNG Golgi N linked glycosylation II sec Mnn2pA complex | 0.4 GDP-D-mannose + PAS_chr1-4_0441_M8_GNG_G3 → 0.4 GDP + PAS_chr1-4_0441_M8_GNG_G4 | Golgi | - | - | -
PAS_chr1-4_0441_Mature: PAS_chr1-4_0441_M8_GNG_G4 Mature | PAS_chr1-4_0441_M8_GNG_G4 → PAS_chr1-4_0441_M8_GNG_G4_mature | Golgi | - | - | -
PAS_chr1-4_0441_GLNG_Golgi_N_linked_glycosylation_II_sec_Mnn2pB_complex: PAS chr1-4 0441 M8 GLNG Golgi N linked glycosylation II sec Mnn2pB complex | 0.4 GDP-D-mannose + PAS_chr1-4_0441_M8_GNG_G3 → 0.4 GDP + PAS_chr1-4_0441_M8_GNG_G4 | Golgi | - | - | -
PAS_chr1-4_0441_GLNG_Golgi_N_linked_glycosylation_II_sec_Mnn2pC_complex: PAS chr1-4 0441 M8 GLNG Golgi N linked glycosylation II sec Mnn2pC complex | 0.4 GDP-D-mannose + PAS_chr1-4_0441_M8_GNG_G3 → 0.4 GDP + PAS_chr1-4_0441_M8_GNG_G4 | Golgi | - | - | -
PAS_chr1-4_0445_folding_m: PAS_chr1-4_0445 folding into m | PAS_chr1-4_0445_peptide → PAS_chr1-4_0445_folding | mitochondrion | - | - | -
PAS_chr1-4_0445_misfold_m: PAS_chr1-4_0445 Misfolding | PAS_chr1-4_0445_folding → PAS_chr1-4_0445_misfolding | mitochondrion | - | - | -
PAS_chr1-4_0445_degradation_misfolding_m: PAS_chr1-4_0445 Misfolding | PAS_chr1-4_0445_misfolding → PAS_chr1-4_0445_subunit | mitochondrion | - | - | -
PAS_chr1-4_0448_misfold_ERAD_sec_Kar2p_complex: PAS chr1-4 0448 ERAD misfold sec Kar2p complex | 5 ATP + 5 H2O + PAS_chr1-4_0448 → 5 ADP + 5 Phosphate + 5 H+ + PAS_chr1-4_0448_misf | endoplasmic reticulum | - | - | -
PAS_chr1-4_0448_ERAD2B | PAS_chr1-4_0448_misf → PAS_chr1-4_0448_misf_G1 | endoplasmic reticulum | - | - | -
PAS_chr1-4_0448_ERAD3B: PAS_chr1-4_0448_ER no real function3 | PAS_chr1-4_0448_misf_G1 → PAS_chr1-4_0448_misf_G2 | endoplasmic reticulum | - | - | -
PAS_chr1-4_0448_ERAD4B: PAS_chr1-4_0448_ER no real function4 | PAS_chr1-4_0448_misf_G2 → PAS_chr1-4_0448_misf_G3 | endoplasmic reticulum | - | - | -
PAS_chr1-4_0448_ERAD5B: PAS chr1-4 0448 GPImisfoldII | PAS_chr1-4_0448_misf_G3 → PAS_chr1-4_0448_misf_G4 | endoplasmic reticulum | - | - | -
PAS_chr1-4_0448_ERADL_sec_Ubc6p_Ubc7p_Yos9p_Hrd1p_Hrd3p_Der1p_Usa1p_complex: PAS_chr1-4_0448_Survaliancecplx formation of misfoled protein_Yos9p_Hrd3p_Hrd1p_Usa1p_Der1p | PAS_chr1-4_0448_misf_G4 → PAS_chr1-4_0448_misf_G5 | endoplasmic reticulum | - | - | -
PAS_chr1-4_0448_cycle_accumulation | PAS_chr1-4_0448_misf → PAS_chr1-4_0448_misf2 | endoplasmic reticulum | - | - | -
PAS_chr1-4_0448_cycle_accumulation_sec_acc_Kar2p_complex: PAS chr1-4 0448 cycle accumulation sec acc kar2p complex | 50 ATP + 50 H2O + PAS_chr1-4_0448_misf2 → 50 ADP + 50 Phosphate + 50 H+ + PAS_chr1-4_0448_misfolding_acc | endoplasmic reticulum | - | - | -
PAS_chr1-4_0448_ERAD7C_sec_Dsk2p_Rad23p_Uba1p_complex: PAS chr1-4 0448 ERAD sec Dsk2p Rad23p Uba1p complex | PAS_chr1-4_0448_misf_G6 → PAS_chr1-4_0448_misfolding | cytoplasm | - | - | -
PAS_chr1-4_0448_degradation_misfolding_c | PAS_chr1-4_0448_misfolding → PAS_chr1-4_0448_subunit | cytoplasm | - | - | -
r_PAS_chr1-4_0448_subunit_degradation | 223 H2O + 223 ATP + PAS_chr1-4_0448_subunit → 223 H+ + 223 Phosphate + 9 L-Glutamine + 11 L-Glutamate + 223 ADP + L-Methionine + 10 L-Serine + 6 L-Alanine + 12 L-Aspartate + 11 Glycine + 12 L-Asparagine + 6 L-Arginine + 8 L-Phenylalanine + 18 L-Lysine + 5 L-Tyrosine + 10 L-Threonine + L-Cysteine + 23 L-Leucine + 2 L-Histidine + 13 L-Valine + 3 L-Proline + 12 L-Isoleucine | cytoplasm | - | - | -
PAS_chr1-4_0448_COPII_normal_ERGL1A_sec_Sec12p_Sar1p_Sec23p_Sec24p_Erv29p_Bet1p_Bos1p_complex: PAS_chr1-4_0448_s_COPII_normal_ERGL1A_sec_Sec12p_Sar1p_Sec23p_Sec24p_Erv29p_Bet1p_Bos1p_complex Pre budding complex forming for soluble proteins | H2O + GTP + PAS_chr1-4_0448 → Phosphate + H+ + GDP + PAS_chr1-4_0448_COP_coated | endoplasmic reticulum | - | - | -
PAS_chr1-4_0448_COPII_normal_ERGL1A_sec_Sec12p_Sar1p_Shl23p_Lst1p_Erv29p_Bet1p_Bos1p_complex: PAS_chr1-4_0448_s_COPII_normal_ERGL1A_sec_Sec12p_Sar1p_Shl23p_Lst1p_Erv29p_Bet1p_Bos1p_complex Pre budding complex forming for soluble proteins | H2O + GTP + PAS_chr1-4_0448 → Phosphate + H+ + GDP + PAS_chr1-4_0448_COP_coated | endoplasmic reticulum | - | - | -
PAS_chr1-4_0448_Mature: PAS_chr1-4_0448 Mature | PAS_chr1-4_0448 → PAS_chr1-4_0448_mature | Golgi | - | - | -
PAS_chr1-4_0448_GLER3_Final_demand: PAS_chr1-4_0448_mature_GLER3_final demand | PAS_chr1-4_0448_mature → PAS_chr1-4_0448_folding | endoplasmic reticulum | - | - | -
PAS_chr1-4_0458_folding_m: PAS_chr1-4_0458 folding into m | PAS_chr1-4_0458_peptide → PAS_chr1-4_0458_folding | mitochondrion | - | - | -
PAS_chr1-4_0458_misfold_m: PAS_chr1-4_0458 Misfolding | PAS_chr1-4_0458_folding → PAS_chr1-4_0458_misfolding | mitochondrion | - | - | -
PAS_chr1-4_0458_degradation_misfolding_m: PAS_chr1-4_0458 Misfolding | PAS_chr1-4_0458_misfolding → PAS_chr1-4_0458_subunit | mitochondrion | - | - | -
PAS_chr1-4_0459_folding_p: PAS_chr1-4_0459 folding into p | PAS_chr1-4_0459_peptide → PAS_chr1-4_0459_folding | peroxisome | - | - | -
PAS_chr1-4_0459_misfold_p: PAS_chr1-4_0459 Misfolding | PAS_chr1-4_0459_folding → PAS_chr1-4_0459_misfolding | peroxisome | - | - | -
PAS_chr1-4_0459_degradation_misfolding_p: PAS_chr1-4_0459 Misfolding | PAS_chr1-4_0459_misfolding → PAS_chr1-4_0459_subunit | peroxisome | - | - | -
PAS_chr1-4_0465_folding_m: PAS_chr1-4_0465 folding into m | PAS_chr1-4_0465_peptide → PAS_chr1-4_0465_folding | mitochondrion | - | - | -
PAS_chr1-4_0465_misfold_m: PAS_chr1-4_0465 Misfolding | PAS_chr1-4_0465_folding → PAS_chr1-4_0465_misfolding | mitochondrion | - | - | -
PAS_chr1-4_0465_degradation_misfolding_m: PAS_chr1-4_0465 Misfolding | PAS_chr1-4_0465_misfolding → PAS_chr1-4_0465_subunit | mitochondrion | - | - | -